Glycerophospholipid metabolism in Methylocella silvestris (strain BL2 / DSM 15510 / NCIMB 13906)
Subsystem of Path2Models BMID000000141260, a genome-scale metabolic model of Methylocella silvestris (strain BL2 / DSM 15510 / NCIMB 13906). It holds 24 reactions and 29 genes.
The model assigns no subsystems; reactions are grouped by the KEGG pathway of their KEGG reaction, so a group may be only a fragment of its pathway. Arrows are two-way because the pipeline did not curate directions.

1. CDP-diacylglycerol:L-serine 3-phosphatidyltransferase, EC 2.7.8.8
   H(+) + CMP + 3-sn-phosphatidyl-L-serine <=> a CDP-diacylglycerol + L-serine  (intracellular)
   Genes: Msil_0759 or MetaCyc_GCND_778_MONOMER

2. CTP:phosphatidate cytidyltransferase, EC 2.7.7.41
   H(+) + diphosphate(3-) + a CDP-diacylglycerol <=> H(+) + a 1,2-diacylglycerol-3-phosphate + CTP(3-)  (intracellular)
   Genes: Msil_3834 or MetaCyc_GCND_3889_MONOMER

3. acyl-CoA:1-acyl-sn-glycerol-3-phosphate 2-O-acyltransferase, EC 2.3.1.51
   a 1,2-diacylglycerol-3-phosphate + CoA <=> 1-acyl-sn-glycerol 3-phosphate + acyl-CoA  (intracellular)
   Genes: Msil_1653 or Msil_3541

4. acyl-CoA:sn-glycerol-3-phosphate 1-O-acyltransferase, EC 2.3.1.15
   CoA + 1-acyl-sn-glycerol 3-phosphate <=> acyl-CoA + sn-glycerol 3-phosphate(2-)  (intracellular)
   Genes: Msil_0653 or Msil_3856

5. sn-Glycero-3-phosphoethanolamine glycerophosphohydrolase, EC 3.1.4.2, 3.1.4.46
   H2O + sn-glycero-3-phosphoethanolamine zwitterion <=> H(+) + ethanolamine + sn-glycerol 3-phosphate(2-)  (intracellular)
   Genes: Msil_2620

6. ethanolamine ammonia-lyase (acetaldehyde-forming), EC 4.3.1.7
   NH4(+) + acetaldehyde <=> ethanolamine  (intracellular)
   Genes: Msil_2412 or Msil_2413 or MetaCyc_GCND_2457_MONOMER or MetaCyc_GCND_2456_MONOMER

7. L-1-phosphatidylethanolamine:L-serine phosphatidyltransferase, EC 2.7.8.29
   ethanolamine + 3-sn-phosphatidyl-L-serine <=> sn-glycero-3-phosphoethanolamine zwitterion + L-serine  (intracellular)
   Genes: Msil_0141

8. 1-Acyl-sn-glycero-3-phosphoethanolamine aldehydohydrolase, EC 3.1.1.5
   H2O + 1-acyl-sn-glycero-3-phosphoethanolamine <=> H(+) + sn-glycero-3-phosphoethanolamine zwitterion + fatty acid anion  (intracellular)
   Genes: Msil_3878

9. L-2-Lysophosphatidylethanolamine aldehydohydrolase, EC 3.1.1.5
   H2O + 2-acyl-sn-glycero-3-phosphoethanolamine <=> sn-glycero-3-phosphoethanolamine zwitterion + fatty acid anion  (intracellular)
   Genes: Msil_3878

10. R02744, EC 3.1.1.5
   H2O + 2-acylglycerophosphocholine <=> H(+) + L-alpha-glycerophosphocholine + fatty acid anion  (intracellular)
   Genes: Msil_3878

11. 1-Acyl-sn-glycero-3-phosphocholine acylhydrolase, EC 3.1.1.4, 3.1.1.5
   H2O + 1-acylglycerophosphocholine <=> L-alpha-glycerophosphocholine + fatty acid anion  (intracellular)
   Genes: Msil_3878

12. sn-Glycero-3-phosphocholine glycerophosphohydrolase, EC 3.1.4.2, 3.1.4.46
   H2O + L-alpha-glycerophosphocholine <=> H(+) + sn-glycerol 3-phosphate(2-) + choline  (intracellular)
   Genes: Msil_2620

13. sn-Glycerol-3-phosphate:NAD+ 2-oxidoreductase, EC 1.1.1.261, 1.1.1.8, 1.1.1.94
   H(+) + NADH(2-) + glycerone phosphate <=> sn-glycerol 3-phosphate(2-) + NAD(+)  (intracellular)
   Genes: Msil_0925 or MetaCyc_GCND_3424_MONOMER

14. sn-Glycerol-3-phosphate:NADP+ 2-oxidoreductase, EC 1.1.1.261, 1.1.1.94
   H(+) + NADPH + glycerone phosphate <=> NADP(+) + sn-glycerol 3-phosphate(2-)  (intracellular)
   Genes: Msil_0925 or MetaCyc_GCND_3424_MONOMER or MetaCyc_GCND_947_MONOMER

15. CDP-diacylglycerol:sn-glycerol-3-phosphate 3-phosphatidyltransferase, EC 2.7.8.5
   H(+) + CMP + 3-(3-sn-phosphatidyl)-sn-glycerol 1-phosphate <=> a CDP-diacylglycerol + sn-glycerol 3-phosphate(2-)  (intracellular)
   Genes: Msil_0962 or Msil_1435 or MetaCyc_GCND_1461_MONOMER

16. CDP-diacylglycerol phosphatidylhydrolase, EC 3.6.1.26
   H2O + a CDP-diacylglycerol <=> 2 H(+) + a 1,2-diacylglycerol-3-phosphate + CMP  (intracellular)
   Genes: Msil_3221 or MetaCyc_GCND_3273_MONOMER

17. ATP:1,2-diacylglycerol 3-phosphotransferase, EC 2.7.1.107
   H(+) + a 1,2-diacylglycerol-3-phosphate + ADP <=> ATP + 1,2-diacyl-sn-glycerol  (intracellular)
   Genes: MetaCyc_GCND_2379_MONOMER

18. CDP-diacylglycerol:phosphatidylglycerol 3-phosphatidyltransferase, EC 2.7.8.-, 2.7.8.5
   H(+) + CMP + a cardiolipin <=> a CDP-diacylglycerol + sn-glycerol 3-phosphate(2-)  (intracellular)
   Genes: Msil_3170

19. R07390, EC 2.7.8.-
   alditol + a cardiolipin <=> 2 sn-glycerol 3-phosphate(2-)  (intracellular)
   Genes: Msil_3170

20. Phosphatidylglycerophosphate phosphohydrolase, EC 3.1.3.27
   H2O + 3-(3-sn-phosphatidyl)-sn-glycerol 1-phosphate <=> sn-glycerol 3-phosphate(2-) + phosphate  (intracellular)

21. Phsophatidyl-L-serine carboxy-lyase, EC 4.1.1.65
   H(+) + 3-sn-phosphatidyl-L-serine <=> CO(2) + sn-glycero-3-phosphoethanolamine zwitterion  (intracellular)
   Genes: Msil_0141 or MetaCyc_GCND_143_MONOMER

22. S-Adenosyl-L-methionine:phosphatidylethanolamine N-methyltransferase, EC 2.1.1.17
   H(+) + S-adenosyl-L-homocysteine + phosphatidyl-N-methylethanolamine <=> S-adenosyl-L-methionine + sn-glycero-3-phosphoethanolamine zwitterion  (intracellular)
   Genes: Msil_1939 or Msil_2957 or MetaCyc_GCND_1974_MONOMER

23. S-Adenosyl-L-methionine:phosphatidyl-N-dimethylethanolamine N-methyltransferase, EC 2.1.1.16, 2.1.1.71
   H(+) + a 1,2-diacyl-sn-glycero-3-phosphocholine + S-adenosyl-L-homocysteine <=> S-adenosyl-L-methionine + phosphatidyl-N,N-dimethylethanolamine  (intracellular)
   Genes: Msil_1939 or Msil_2957 or MetaCyc_GCND_1974_MONOMER

24. S-Adenosyl-L-methionine:phosphatidyl-N-methylethanolamine N-methyltransferase, EC 2.1.1.16, 2.1.1.71
   H(+) + S-adenosyl-L-homocysteine + phosphatidyl-N,N-dimethylethanolamine <=> S-adenosyl-L-methionine + phosphatidyl-N-methylethanolamine  (intracellular)
   Genes: Msil_1939 or Msil_2957 or MetaCyc_GCND_1974_MONOMER